kegg_model (ArnaudBelcour/kegg2bipartitegraph): Lipoic acid biosynthesis, plants and bacteria, octanoyl-ACP => dihydrolipoyl-E2/H
Organism: an organism or community that the file does not name
4 reactions and 6 genes.

reaction | equation | compartment | EC | gene rule | PMID
R12427: octanoyl-[acp]:lipoyl-carrier-protein-E2 N-octanoyltransferase | Octanoyl-[acp] + Lipoyl-carrier protein E2 -> [Lipoyl-carrier protein E2]-N6-octanoyl-L-lysine + Acyl-carrier protein | cytosol | - | K03801 or K10105 or K23763 | -
R12423: [lipoyl-carrier protein E2]-N6-(octanoyl)-L-lysine:[Fe-S] cluster scaffold protein carrying a [4Fe-4S]2+ cluster sulfurtransferase | [Lipoyl-carrier protein E2]-N6-octanoyl-L-lysine + [Fe-S] cluster scaffold protein carrying a [4Fe-4S]2+ cluster + 2 S-Adenosyl-L-methionine + 2 Reduced [2Fe-2S] ferredoxin + 8 H+ -> Enzyme N6-(dihydrolipoyl)lysine + [Fe-S] cluster scaffold protein + 2 Hydrogen sulfide + 4 Fe2+ + 2 L-Methionine + 2 5'-Deoxyadenosine + 2 Oxidized [2Fe-2S] ferredoxin | cytosol | - | K03644 | -
R12428: octanoyl-[acp]:glycine-cleavage-system-H N-octanoyltransferase | Octanoyl-[acp] + Glycine cleavage system H -> [Glycine cleavage system H]-N6-octanoyl-L-lysine + Acyl-carrier protein | cytosol | - | K03801 or K23734 or K23735 | -
R12424: [glycine cleavage system H]-N6-octanoyl-L-lysine:[Fe-S] cluster scaffold protein carrying a [4Fe-4S]2+ cluster sulfurtransferase | [Glycine cleavage system H]-N6-octanoyl-L-lysine + [Fe-S] cluster scaffold protein carrying a [4Fe-4S]2+ cluster + 2 S-Adenosyl-L-methionine + 2 Reduced [2Fe-2S] ferredoxin + 8 H+ -> Dihydrolipoylprotein + [Fe-S] cluster scaffold protein + 2 Hydrogen sulfide + 4 Fe2+ + 2 L-Methionine + 2 5'-Deoxyadenosine + 2 Oxidized [2Fe-2S] ferredoxin | cytosol | - | K03644 | -